De Novo Triacylglycerol Biosynthesis TG(20:3(5Z,8Z,11Z)/20:3(5Z,8Z,11Z)/20:5(5Z,8Z,11Z,14Z,17Z)) (SMP0091869, PW092890)

Organism: Rattus norvegicus
Category: Metabolic

Summary:
A triglyceride (TG, triacylglycerol, TAG, or triacylglyceride) is an ester derived from glycerol and three fatty acids. Triglycerides are the main constituents of body fat in humans and other animals, as well as vegetable fat. They are also present in the blood to enable the bidirectional transference of adipose fat and blood glucose from the liver, and are a major component of human skin oils (Wikipedia). De novo biosynthesis of triglycerides is also known as the phosphatidic acid pathway, and it is mainly associated with the liver and adipose tissue. All membrane-localized enzymes are coloured dark green in the image. First, dihydroxyacetone phosphate (or glycerone phosphate) from glycolysis is used by the cytosolic enzyme glycerol-3-phosphate dehydrogenase [NAD(+)] to synthesize sn-glycerol 3-phosphate. Second, the mitochondrial outer membrane enzyme glycerol-3-phosphate acyltransferase esterifies an acyl-group to the sn-1 position of sn-glycerol 3-phosphate to form 1-acyl-sn-glycerol 3-phosphate (lysophosphatidic acid or LPA). The next three steps are localized to the endoplasmic reticulum membrane. The enzyme 1-acyl-sn-glycerol-3-phosphate acyltransferase converts LPA into phosphatidic acid (1,2-diacyl-sn-glycerol 3-phosphate) by esterifying an acyl-group to the sn-2 position of the glycerol backbone. Next, magnesium-dependent phosphatidate phosphatase catalyzes the conversion of phosphatidic acid into diacylglycerol. Last, the enzyme diacylglycerol O-acyltransferase synthesizes triacylglycerol from diacylglycerol and a fatty acyl-CoA.

Steps:
1. NADH + Dihydroxyacetone phosphate + Hydrogen Ion => NAD + Glycerol 3-phosphate; enzyme: Glycerol-3-phosphate dehydrogenase [NAD(+)], cytoplasmic (Gpd1l)
2. Meadoyl-CoA + Glycerol 3-phosphate => Coenzyme A + LPA(20:3(5Z,8Z,11Z)/0:0); enzyme: Glycerol-3-phosphate acyltransferase 2, mitochondrial (Gpat2)
3. Transport: LPA(20:3(5Z,8Z,11Z)/0:0) [Mitochondrial Outer Membrane] => LPA(20:3(5Z,8Z,11Z)/0:0) [Endoplasmic Reticulum Membrane]
4. Meadoyl-CoA + LPA(20:3(5Z,8Z,11Z)/0:0) => Coenzyme A + PA(20:3(5Z,8Z,11Z)/20:3(5Z,8Z,11Z)); enzyme: 1-acylglycerol-3-phosphate O-acyltransferase 1
5. Water + PA(20:3(5Z,8Z,11Z)/20:3(5Z,8Z,11Z)) => DG(20:3(5Z,8Z,11Z)/20:3(5Z,8Z,11Z)/0:0) + Phosphate; enzyme: Lipin 2
6. Eicosapentaenoyl-CoA + DG(20:3(5Z,8Z,11Z)/20:3(5Z,8Z,11Z)/0:0) => Coenzyme A + TG(20:3(5Z,8Z,11Z)/20:3(5Z,8Z,11Z)/20:5(5Z,8Z,11Z,14Z,17Z)); enzyme: Diacylglycerol O-acyltransferase (Dgat1)

Linked pathways:
Glycolysis via Dihydroxyacetone phosphate

Proteins:
Glycerol-3-phosphate dehydrogenase [NAD(+)] (Gpd1l, D3ZAP9); Glycerol-3-phosphate acyltransferase 2, mitochondrial (Gpat2, D3ZI76); 1-acylglycerol-3-phosphate O-acyltransferase 1; Lipin 2; Diacylglycerol O-acyltransferase 1 (Dgat1, Q9ERM3)

Metabolites:
Coenzyme A; DG(20:3(5Z,8Z,11Z)/20:3(5Z,8Z,11Z)/0:0); Dihydroxyacetone phosphate; Eicosapentaenoyl-CoA; Glycerol 3-phosphate; Hydrogen Ion; LPA(20:3(5Z,8Z,11Z)/0:0); Meadoyl-CoA; NAD; NADH; PA(20:3(5Z,8Z,11Z)/20:3(5Z,8Z,11Z)); Phosphate; TG(20:3(5Z,8Z,11Z)/20:3(5Z,8Z,11Z)/20:5(5Z,8Z,11Z,14Z,17Z)); Water